model (lightning-sagar/NRNB_demo): Murein Recycling
Organism: an organism or community that the file does not name
38 reactions and 48 genes.
The model file names no subsystems; reactions are grouped by the subsystem or pathway that their identifiers have in BiGG, VMH, KEGG or MetaCyc, so a group may be only a fragment of its pathway.

1. D-alanine-D-alanine dipeptidase (ALAALAD), EC 3.4.13.22
   D-Alanyl-D-alanine + H2O -> 2 D-Alanine  (cytosol)
   Genes: NC_000913_3_1465
   Rhea 20661, 20662; KEGG R07651; MetaNetX MNXR95675

2. Murein D,D-endopeptidase (murein3px4p) (periplasm) (MDDEP2pp)
   H2O + Two disacharide linked murein units, tripeptide crosslinked tetrapeptide (A2pm->D-ala) (middle of chain) -> Two linked disacharide tetrapeptide and tripeptide murein units (uncrosslinked, middle of chain)  (periplasm)
   Genes: NC_000913_3_1633 or NC_000913_3_1834 or NC_000913_3_2102 or NC_000913_3_2143 or NC_000913_3_2298 or NC_000913_3_3115 or NC_000913_3_368
   MetaNetX MNXR101435

3. Murein lytic transglycosylase (murein4p3p) (periplasm) (MLTGY2pp)
   Two linked disacharide tetrapeptide and tripeptide murein units (uncrosslinked, middle of chain) -> N-Acetyl-D-glucosamine(anhydrous)N-Acetylmuramyl-tripeptide + N-Acetyl-D-glucosamine(anhydrous)N-Acetylmuramyl-tetrapeptide  (periplasm)
   Genes: NC_000913_3_1069 or NC_000913_3_1163 or NC_000913_3_202 or NC_000913_3_2525 or NC_000913_3_2652 or NC_000913_3_2765 or NC_000913_3_2908 or NC_000913_3_4309
   MetaNetX MNXR143246

4. N-Acetyl-D-glucosamine(anhydrous)N-Acetylmuramyl-tripeptide amidase (periplasm) (AGM3PApp)
   N-Acetyl-D-glucosamine(anhydrous)N-Acetylmuramyl-tripeptide + H2O -> L-alanine-D-glutamate-meso-2,6-diaminoheptanedioate + N-Acetyl-D-glucosamine(anhydrous)N-Acetylmuramic acid  (periplasm)
   Genes: NC_000913_3_2399 or NC_000913_3_2766 or NC_000913_3_4086 or NC_000913_3_844
   MetaNetX MNXR95543

5. Tripeptide (LalaDgluMdap) transport via ABC system (periplasm) (3PEPTabcpp)
   L-alanine-D-glutamate-meso-2,6-diaminoheptanedioate [periplasm] + ATP [cytosol] + H2O [cytosol] -> L-alanine-D-glutamate-meso-2,6-diaminoheptanedioate [cytosol] + ADP [cytosol] + H+ [cytosol] + Phosphate [cytosol]
   Genes: NC_000913_3_925 or (NC_000913_3_1218 and NC_000913_3_1219 and NC_000913_3_1220 and NC_000913_3_1221) or (NC_000913_3_2145 and NC_000913_3_2146 and NC_000913_3_2147 and NC_000913_3_2148) or (NC_000913_3_1217 and NC_000913_3_1218 and NC_000913_3_1219 and NC_000913_3_1220 and NC_000913_3_1221) or (NC_000913_3_1218 and NC_000913_3_1219 and NC_000913_3_1220 and NC_000913_3_1221 and NC_000913_3_1306)
   MetaNetX MNXR94970

6. L-alanyl-gamma-D-glutamyl-meso-diaminopimelate hydrolase (LADGMDH)
   L-alanine-D-glutamate-meso-2,6-diaminoheptanedioate + H2O -> Meso-2,6-Diaminoheptanedioate + L-alanine-D-glutamate  (cytosol)
   Genes: NC_000913_3_1302
   MetaNetX MNXR101002

7. L-alanyl-gamma-glutamate epimerase (ALAGLUE), EC 5.1.1.20
   L-alanine-D-glutamate <-> L-alanine-L-glutamate  (cytosol)
   Genes: NC_000913_3_1301
   Rhea 28394, 28395; KEGG R10938; MetaNetX MNXR95690

8. L-alanyl-gamma-L-glutamate peptidase (LALGP), EC 3.4.13.18
   L-alanine-L-glutamate + H2O -> L-Alanine + L-Glutamate  (cytosol)
   Genes: NC_000913_3_228
   Rhea 29335, 29336; MetaNetX MNXR101011

9. UDP-N-acetylmuramate:L-alanyl-gamma-D-glutamyl-meso-diaminopimelate ligase (UM3PL)
   L-alanine-D-glutamate-meso-2,6-diaminoheptanedioate + ATP + UDP-N-acetylmuramate -> ADP + H+ + Phosphate + UDP-N-acetylmuramoyl-L-alanyl-D-gamma-glutamyl-meso-2,6-diaminopimelate  (cytosol)
   Genes: NC_000913_3_4148
   MetaNetX MNXR143440

10. GlcNAc-anhMurNAc transport in via proton symport (periplasm) (AGMt2pp)
   N-Acetyl-D-glucosamine(anhydrous)N-Acetylmuramic acid [periplasm] + H+ [periplasm] -> N-Acetyl-D-glucosamine(anhydrous)N-Acetylmuramic acid [cytosol] + H+ [cytosol]
   Genes: NC_000913_3_425
   MetaNetX MNXR95555

11. N-Acetyl-D-glucosamine(anhydrous)N-Acetylmuramyl beta -1,4-N-acetylglucosaminidase (AGMH)
   N-Acetyl-D-glucosamine(anhydrous)N-Acetylmuramic acid + H2O -> N-Acetyl-D-glucosamine + 1,6-anhydrous-N-Acetylmuramate  (cytosol)
   Genes: NC_000913_3_1079
   MetaNetX MNXR95550

12. N-acetylglucosamine kinase (ACGAMK), EC 2.7.1.59
   N-Acetyl-D-glucosamine + ATP -> N-Acetyl-D-glucosamine 6-phosphate + ADP + H+  (cytosol)
   Genes: NC_000913_3_1091
   Rhea 17417, 17418; KEGG R01201; MetaNetX MNXR95249

13. 1,6-anhydrous-N-Acetylmuramate kinase (ANHMK)
   1,6-anhydrous-N-Acetylmuramate + ATP + H2O -> N-acetylmuramate 6-phosphate + ADP + H+  (cytosol)
   Genes: NC_000913_3_1618
   MetaNetX MNXR95840

14. GlcNAc-anhMurNAc tripeptide transport in via proton symport (periplasm) (AGM3Pt2pp)
   N-Acetyl-D-glucosamine(anhydrous)N-Acetylmuramyl-tripeptide [periplasm] + H+ [periplasm] -> N-Acetyl-D-glucosamine(anhydrous)N-Acetylmuramyl-tripeptide [cytosol] + H+ [cytosol]
   Genes: NC_000913_3_425
   MetaNetX MNXR95545

15. N-Acetyl-D-glucosamine(anhydrous)N-Acetylmuramyl-tripeptide amidase (AGM3PA)
   N-Acetyl-D-glucosamine(anhydrous)N-Acetylmuramyl-tripeptide + H2O -> L-alanine-D-glutamate-meso-2,6-diaminoheptanedioate + N-Acetyl-D-glucosamine(anhydrous)N-Acetylmuramic acid  (cytosol)
   Genes: NC_000913_3_105
   MetaNetX MNXR95543

16. N-Acetyl-D-glucosamine(anhydrous)N-Acetylmuramyl-tripeptide beta -1,4-N-acetylglucosaminidase (AGM3PH)
   N-Acetyl-D-glucosamine(anhydrous)N-Acetylmuramyl-tripeptide + H2O -> N-Acetyl-D-glucosamine + 1,6-anhydrous-N-Acetylmuramyl-tripeptide  (cytosol)
   Genes: NC_000913_3_1079
   MetaNetX MNXR95544

17. Anhydrous-N-Acetylmuramyl-tripeptide amidase (AM3PA)
   1,6-anhydrous-N-Acetylmuramyl-tripeptide + H2O -> L-alanine-D-glutamate-meso-2,6-diaminoheptanedioate + 1,6-anhydrous-N-Acetylmuramate  (cytosol)
   Genes: NC_000913_3_105
   MetaNetX MNXR95792

18. N-Acetyl-D-glucosamine(anhydrous)N-Acetylmuramyl-tetrapeptide amidase (periplasm) (AGM4PApp)
   N-Acetyl-D-glucosamine(anhydrous)N-Acetylmuramyl-tetrapeptide + H2O -> L-alanine-D-glutamate-meso-2,6-diaminoheptanedioate-D-alanine + N-Acetyl-D-glucosamine(anhydrous)N-Acetylmuramic acid  (periplasm)
   Genes: NC_000913_3_2399 or NC_000913_3_2766 or NC_000913_3_4086 or NC_000913_3_844
   MetaNetX MNXR95546

19. Tetrapeptide L,D-carboxypeptidase (periplasm) (4PCPpp)
   L-alanine-D-glutamate-meso-2,6-diaminoheptanedioate-D-alanine + H2O -> L-alanine-D-glutamate-meso-2,6-diaminoheptanedioate + D-Alanine  (periplasm)
   Genes: NC_000913_3_2143
   MetaNetX MNXR95049

20. Tetrapeptide (LalaDgluMdapDala) transport via ABC system (periplasm) (4PEPTabcpp)
   L-alanine-D-glutamate-meso-2,6-diaminoheptanedioate-D-alanine [periplasm] + ATP [cytosol] + H2O [cytosol] -> L-alanine-D-glutamate-meso-2,6-diaminoheptanedioate-D-alanine [cytosol] + ADP [cytosol] + H+ [cytosol] + Phosphate [cytosol]
   Genes: NC_000913_3_925 or (NC_000913_3_1218 and NC_000913_3_1219 and NC_000913_3_1220 and NC_000913_3_1221) or (NC_000913_3_2145 and NC_000913_3_2146 and NC_000913_3_2147 and NC_000913_3_2148) or (NC_000913_3_1217 and NC_000913_3_1218 and NC_000913_3_1219 and NC_000913_3_1220 and NC_000913_3_1221) or (NC_000913_3_1218 and NC_000913_3_1219 and NC_000913_3_1220 and NC_000913_3_1221 and NC_000913_3_2962)
   MetaNetX MNXR95050

21. Tetrapeptide L,D-carboxypeptidase (4PCP)
   L-alanine-D-glutamate-meso-2,6-diaminoheptanedioate-D-alanine + H2O -> L-alanine-D-glutamate-meso-2,6-diaminoheptanedioate + D-Alanine  (cytosol)
   Genes: NC_000913_3_1162
   MetaNetX MNXR95049

22. UDP-N-acetylmuramate:L-alanyl-gamma-D-glutamyl-meso-diaminopimelate-D-alanine ligase (UM4PL)
   L-alanine-D-glutamate-meso-2,6-diaminoheptanedioate-D-alanine + ATP + UDP-N-acetylmuramate -> ADP + H+ + Phosphate + UDP-N-acetylmuramoyl-L-alanyl-D-gamma-glutamyl-meso-2,6-diaminopimelate-D-alanine  (cytosol)
   Genes: NC_000913_3_4148
   MetaNetX MNXR143441

23. UDP-N-acetylmuramoyl-L-alanyl-D-gamma-glutamyl-meso-2,6-diaminopimelate-D-alanine L,D-carboxypeptidase (UM4PCP)
   H2O + UDP-N-acetylmuramoyl-L-alanyl-D-gamma-glutamyl-meso-2,6-diaminopimelate-D-alanine -> D-Alanine + UDP-N-acetylmuramoyl-L-alanyl-D-gamma-glutamyl-meso-2,6-diaminopimelate  (cytosol)
   Genes: NC_000913_3_1162
   MetaNetX MNXR105116

24. N-Acetyl-D-glucosamine(anhydrous)N-Acetylmuramyl-tetrapeptide L,D-carboxypeptidase (periplasmic) (AGM4PCPpp)
   N-Acetyl-D-glucosamine(anhydrous)N-Acetylmuramyl-tetrapeptide + H2O -> D-Alanine + N-Acetyl-D-glucosamine(anhydrous)N-Acetylmuramyl-tripeptide  (periplasm)
   Genes: NC_000913_3_2143
   MetaNetX MNXR95547

25. GlcNAc-anhMurNAc tetrapeptide transport in via proton symport (periplasm) (AGM4Pt2pp)
   N-Acetyl-D-glucosamine(anhydrous)N-Acetylmuramyl-tetrapeptide [periplasm] + H+ [periplasm] -> N-Acetyl-D-glucosamine(anhydrous)N-Acetylmuramyl-tetrapeptide [cytosol] + H+ [cytosol]
   Genes: NC_000913_3_425
   MetaNetX MNXR95549

26. N-Acetyl-D-glucosamine(anhydrous)N-Acetylmuramyl-tetrapeptide amidase (AGM4PA)
   N-Acetyl-D-glucosamine(anhydrous)N-Acetylmuramyl-tetrapeptide + H2O -> L-alanine-D-glutamate-meso-2,6-diaminoheptanedioate-D-alanine + N-Acetyl-D-glucosamine(anhydrous)N-Acetylmuramic acid  (cytosol)
   Genes: NC_000913_3_105
   MetaNetX MNXR95546

27. N-Acetyl-D-glucosamine(anhydrous)N-Acetylmuramyl-tetrapeptide L,D-carboxypeptidase (AGM4PCP)
   N-Acetyl-D-glucosamine(anhydrous)N-Acetylmuramyl-tetrapeptide + H2O -> D-Alanine + N-Acetyl-D-glucosamine(anhydrous)N-Acetylmuramyl-tripeptide  (cytosol)
   Genes: NC_000913_3_1162
   MetaNetX MNXR95547

28. N-Acetyl-D-glucosamine(anhydrous)N-Acetylmuramyl-tetrapeptide beta -1,4-N-acetylglucosaminidase (AGM4PH)
   N-Acetyl-D-glucosamine(anhydrous)N-Acetylmuramyl-tetrapeptide + H2O -> N-Acetyl-D-glucosamine + 1,6-anhydrous-N-Acetylmuramyl-tetrapeptide  (cytosol)
   Genes: NC_000913_3_1079
   MetaNetX MNXR95548

29. Anhydrous-N-Acetylmuramyl-tetrapeptide amidase (AM4PA)
   1,6-anhydrous-N-Acetylmuramyl-tetrapeptide + H2O -> L-alanine-D-glutamate-meso-2,6-diaminoheptanedioate-D-alanine + 1,6-anhydrous-N-Acetylmuramate  (cytosol)
   Genes: NC_000913_3_105
   MetaNetX MNXR95793

30. Anhydrous-N-Acetylmuramyl-tetrapeptide L,D-carboxypeptidase (AM4PCP)
   1,6-anhydrous-N-Acetylmuramyl-tetrapeptide + H2O -> D-Alanine + 1,6-anhydrous-N-Acetylmuramyl-tripeptide  (cytosol)
   Genes: NC_000913_3_1162
   MetaNetX MNXR95794

31. Murein D,D-endopeptidase (murein5px4p) (periplasm) (MDDEP3pp)
   H2O + Two disacharide linked murein units, pentapeptide crosslinked tetrapeptide (A2pm->D-ala) (middle of chain) -> Two linked disacharide pentapeptide and tetrapeptide murein units (uncrosslinked, middle of chain)  (periplasm)
   Genes: NC_000913_3_1633 or NC_000913_3_1834 or NC_000913_3_2102 or NC_000913_3_2143 or NC_000913_3_2298 or NC_000913_3_3115 or NC_000913_3_368
   MetaNetX MNXR101436

32. Murein D,D-endopeptidase (murein4px4px4p) (periplasm) (MDDEP4pp)
   H2O + Three disacharide linked murein units (tetrapeptide crosslinked tetrapeptide (A2pm->D-ala) & tetrapeptide corsslinked tetrapeptide (A2pm->D-ala)) (middle of chain) -> Three disacharide linked murein units (tetrapeptide crosslinked tetrapeptide (A2pm->D-ala), one uncrosslinked tetrapaptide) (middle of chain)  (periplasm)
   Genes: NC_000913_3_1633 or NC_000913_3_1834 or NC_000913_3_2102 or NC_000913_3_2143 or NC_000913_3_2298 or NC_000913_3_3115 or NC_000913_3_368
   MetaNetX MNXR143211

33. Murein lytic transglycosylase (murein4px4p4p) (periplasm) (MLTGY4pp)
   Three disacharide linked murein units (tetrapeptide crosslinked tetrapeptide (A2pm->D-ala), one uncrosslinked tetrapaptide) (middle of chain) -> N-Acetyl-D-glucosamine(anhydrous)N-Acetylmuramyl-tetrapeptide + Two disacharide linked murein units, tetrapeptide corsslinked tetrapeptide (A2pm->D-ala) (middle of chain)  (periplasm)
   Genes: NC_000913_3_1069 or NC_000913_3_1163 or NC_000913_3_202 or NC_000913_3_2525 or NC_000913_3_2652 or NC_000913_3_2765 or NC_000913_3_2908 or NC_000913_3_4309
   MetaNetX MNXR143248

34. Murein D,D-endopeptidase (murein4px4p) (periplasm) (MDDEP1pp)
   H2O + Two disacharide linked murein units, tetrapeptide corsslinked tetrapeptide (A2pm->D-ala) (middle of chain) -> Two linked disacharide tetrapeptide murein units (uncrosslinked, middle of chain)  (periplasm)
   Genes: NC_000913_3_1633 or NC_000913_3_1834 or NC_000913_3_2102 or NC_000913_3_2143 or NC_000913_3_2298 or NC_000913_3_3115 or NC_000913_3_368
   MetaNetX MNXR143210

35. Murein lytic transglycosylase (murein4p4p) (periplasm) (MLTGY1pp)
   Two linked disacharide tetrapeptide murein units (uncrosslinked, middle of chain) -> 2 N-Acetyl-D-glucosamine(anhydrous)N-Acetylmuramyl-tetrapeptide  (periplasm)
   Genes: NC_000913_3_1069 or NC_000913_3_1163 or NC_000913_3_202 or NC_000913_3_2525 or NC_000913_3_2652 or NC_000913_3_2765 or NC_000913_3_2908 or NC_000913_3_4309
   MetaNetX MNXR143245

36. Murein L,D-endopeptidase (murein3px3p) (periplasm) (MLDEP1pp)
   H2O + Two disacharide linked murein units, tripeptide crosslinked tripeptide (A2pm->A2pm) (middle of chain) -> Two linked disacharide tripeptide murein units (uncrosslinked, middle of chain)  (periplasm)
   Genes: NC_000913_3_1471 or NC_000913_3_1744 or NC_000913_3_2298 or NC_000913_3_2460 or NC_000913_3_2694 or NC_000913_3_2814 or NC_000913_3_3548
   MetaNetX MNXR143242

37. Murein lytic transglycosylase (murein3p3p) (periplasm) (MLTGY3pp)
   Two linked disacharide tripeptide murein units (uncrosslinked, middle of chain) -> 2 N-Acetyl-D-glucosamine(anhydrous)N-Acetylmuramyl-tripeptide  (periplasm)
   Genes: NC_000913_3_1069 or NC_000913_3_1163 or NC_000913_3_202 or NC_000913_3_2525 or NC_000913_3_2652 or NC_000913_3_2765 or NC_000913_3_2908 or NC_000913_3_4309
   MetaNetX MNXR143247

38. Murein L,D-endopeptidase (murein5px3p) (periplasm) (MLDEP2pp)
   H2O + Two disacharide linked murein units, pentapeptide corsslinked tripeptide (A2pm->A2pm) (middle of chain) -> Two linked disacharide pentapeptide and tripeptide murein units (uncrosslinked, middle of chain)  (periplasm)
   Genes: NC_000913_3_1471 or NC_000913_3_1744 or NC_000913_3_2298 or NC_000913_3_2460 or NC_000913_3_2694 or NC_000913_3_2814 or NC_000913_3_3548
   MetaNetX MNXR143243